One subsystem of SRR9275248.asm1 (Gibbons-Lab/2021_microbiome_course_data), a genome-scale metabolic model of an organism or community that the file does not name: 8 reactions and 1 gene.
The model file names no subsystems; reactions are grouped by the subsystem or pathway that their identifiers have in BiGG, VMH, KEGG or MetaCyc, so a group may be only a fragment of its pathway.

1. Betaine-aldehyde dehydrogenase, EC 1.2.1.8
   Betaine aldehyde + H2O + NADP+ => Glycine betaine + 2 H+ + NADPH  (cytosol)
   Genes: k141_31_18

2. CHOLINE-SULFATASE-RXN, EC 3.1.6.6
   Choline sulfate + H2O => Choline + H+ + Sulfate  (cytosol)

3. Creatinase
   Creatine cytosol + H2O => Sarcosine + Urea  (cytosol)

4. Sarcosine oxidase  tetrahydrofolate dependent
   O2 + Sarcosine + 5,6,7,8-Tetrahydrofolate => Glycine + Hydrogen peroxide + 5,10-Methylenetetrahydrofolate  (cytosol)

5. Carnitine 3 dehydrogenase
   L-Carnitine + NAD+ => 3 dehydrocarnitine + H+ + NADH  (cytosol)

6. 3 oxoacid CoA transferase  Succinyl CoA dehydrocarnitine
   3 dehydrocarnitine + Succinyl-CoA => 3 dehydrocarnitine coenzyme A + Succinate  (cytosol)

7. Glycine betaine CoA C acetyltransferase
   CoA + 3 dehydrocarnitine coenzyme A <=> Acetyl-CoA + Glycine betaine coenzyme A  (cytosol)

8. Glycine betaine CoA thioesterase
   Glycine betaine coenzyme A + H2O => CoA + Glycine betaine + H+  (cytosol)

Subsystem: Alternate Carbon and Nitrogen source, Amines and Polyamines Metabolism